Organism: Mus musculus
Category: Metabolic

Summary
A triglyceride (TG, triacylglycerol, TAG, or triacylglyceride) is an ester derived from glycerol and three fatty acids. Triglycerides are the main constituents of body fat in humans and other animals, as well as vegetable fat. They are also present in the blood to enable the bidirectional transference of adipose fat and blood glucose from the liver, and are a major component of human skin oils (Wikipedia). De novo biosynthesis of triglycerides is also known as the phosphatidic acid pathway, and it is mainly associated with the liver and adipose tissue. All membrane-localized enzymes are coloured dark green in the image. First, dihydroxyacetone phosphate (or glycerone phosphate) from glycolysis is used by the cytosolic enzyme glycerol-3-phosphate dehydrogenase [NAD(+)] to synthesize sn-glycerol 3-phosphate. Second, the mitochondrial outer membrane enzyme glycerol-3-phosphate acyltransferase esterifies an acyl-group to the sn-1 position of sn-glycerol 3-phosphate to form 1-acyl-sn-glycerol 3-phosphate (lysophosphatidic acid or LPA). The next three steps are localized to the endoplasmic reticulum membrane. The enzyme 1-acyl-sn-glycerol-3-phosphate acyltransferase converts LPA into phosphatidic acid (1,2-diacyl-sn-glycerol 3-phosphate) by esterifying an acyl-group to the sn-2 position of the glycerol backbone. Next, magnesium-dependent phosphatidate phosphatase catalyzes the conversion of phosphatidic acid into diacylglycerol. Last, the enzyme diacylglycerol O-acyltransferase synthesizes triacylglycerol from diacylglycerol and a fatty acyl-CoA.

Reactions and transport
1. NADH + Dihydroxyacetone phosphate + Hydrogen Ion => NAD + Glycerol 3-phosphate; enzyme: Glycerol-3-phosphate dehydrogenase [NAD(+)], cytoplasmic (Gpd1)
2. Glycerol 3-phosphate + Erucoyl-CoA => Coenzyme A + LPA(22:1(13Z)/0:0); enzyme: Glycerol-3-phosphate acyltransferase 1, mitochondrial (Gpam)
3. Transport: LPA(22:1(13Z)/0:0) [Mitochondrial Outer Membrane] => LPA(22:1(13Z)/0:0) [Endoplasmic Reticulum Membrane]
4. Clupanodonoyl-CoA + LPA(22:1(13Z)/0:0) => Coenzyme A + PA(22:1(13Z)/22:5(7Z,10Z,13Z,16Z,19Z)); enzyme: 1-acyl-sn-glycerol-3-phosphate acyltransferase beta (Agpat2)
5. Water + PA(22:1(13Z)/22:5(7Z,10Z,13Z,16Z,19Z)) => DG(22:1(13Z)/22:5(7Z,10Z,13Z,16Z,19Z)/0:0) + Phosphate; enzyme: Phosphatidate phosphatase LPIN1 (Lpin1)
6. Docosahexaenoyl-CoA + DG(22:1(13Z)/22:5(7Z,10Z,13Z,16Z,19Z)/0:0) => Coenzyme A + TG(22:1(13Z)/22:5(7Z,10Z,13Z,16Z,19Z)/22:6(4Z,7Z,10Z,13Z,16Z,19Z)); enzyme: Diacylglycerol O-acyltransferase 1 (Dgat1)

Linked pathways
Glycolysis via Dihydroxyacetone phosphate

Proteins
Diacylglycerol O-acyltransferase 1 (Dgat1, Q9Z2A7); Glycerol-3-phosphate acyltransferase 1, mitochondrial (Gpam, Q61586); Phosphatidate phosphatase LPIN1 (Lpin1, Q91ZP3); 1-acyl-sn-glycerol-3-phosphate acyltransferase beta (Agpat2, Q8K3K7); Glycerol-3-phosphate dehydrogenase [NAD(+)], cytoplasmic (Gpd1, P13707)

Metabolites
Clupanodonoyl-CoA; Coenzyme A; DG(22:1(13Z)/22:5(7Z,10Z,13Z,16Z,19Z)/0:0); Dihydroxyacetone phosphate; Docosahexaenoyl-CoA; Erucoyl-CoA; Glycerol 3-phosphate; Hydrogen Ion; LPA(22:1(13Z)/0:0); NAD; NADH; PA(22:1(13Z)/22:5(7Z,10Z,13Z,16Z,19Z)); Phosphate; TG(22:1(13Z)/22:5(7Z,10Z,13Z,16Z,19Z)/22:6(4Z,7Z,10Z,13Z,16Z,19Z)); Water

Pathway: De Novo Triacylglycerol Biosynthesis TG(22:1(13Z)/22:5(7Z,10Z,13Z,16Z,19Z)/22:6(4Z,7Z,10Z,13Z,16Z,19Z)) (SMP0068311, PW069321)